A KEGG organism pathway
Organism: Haloarcula marismortui ATCC 43049 (Prokaryotes > Archaea > Methanobacteriota > Haloarcula)
Derived from the reference map by orthology, which does not show that the pathway is active here.

[Genes]
* tfbD (rrnAC1875): transcription initiation factor IIB [K03124]
* tfbF (rrnAC2051): transcription initiation factor IIB [K03124]
* tfbI (rrnAC2769): transcription initiation factor IIB [K03124]
* tfbC (rrnB0148): transcription initiation factor IIB [K03124]
* tfbA (rrnAC0016): transcription initiation factor IIB [K03124]
* tfbB (rrnAC1357): transcription initiation factor IIB [K03124]
* tfbH (rrnAC1126): transcription initiation factor IIB [K03124]
* tfbE (pNG6123): transcription initiation factor IIB 5 [K03124]
* tfbG (pNG6072): transcription initiation factor IIB [K03124]
* tbpE (rrnAC0681): TATA-box binding protein E [K03120]
* tfeA (rrnAC0861): transcription initiation factor IIE alpha subunit [K03136]
* rad25-1 (rrnAC0181): DNA repair helicase [K10843; EC 5.6.2.4]
* rad3b (rrnAC2719): helicase [K10844; EC 5.6.2.3]
* rad3a (rrnAC0680): helicase [K10844; EC 5.6.2.3]

This pathway is Basal transcription factors - Haloarcula marismortui ATCC 43049.
KEGG pathway hma03022
Class: Genetic Information Processing > Transcription
